Transport in an organism or community that the file does not name (part 72 of 103)
Subsystem of pcSecKmarx (edkerk/pcSecYeastSpecies), a genome-scale metabolic model of an organism or community that the file does not name. It holds 21455 reactions and 269 genes.
The model file names no subsystems; reactions are grouped by the subsystem or pathway that their identifiers have in BiGG, VMH, KEGG or MetaCyc, so a group may be only a fragment of its pathway.

reaction | equation | compartment | EC | gene rule | PMID
Importing KLMA_80296 into m | KLMA 80296 peptide [cytoplasm] → KLMA 80296 peptide [mitochondrion] | several | - | - | -
export KLMA_80296 subunit from m | KLMA 80296 subunit [mitochondrion] → KLMA 80296 subunit [cytoplasm] | several | - | - | -
KLMA_80322 Signal peptidase | H2O [cytoplasm] + KLMA 80322 translocate 3 [cytoplasm] → KLMA_80322 [endoplasmic reticulum] + KLMA_80322_sp [endoplasmic reticulum] | several | - | - | -
KLMA_80322_OG_EROG_Pmt2p_Pmt5p_Pmt1p_Pmt6p_Pmt4p_Pmt3p_complex ER O-glycosylation | dolichyl D-mannosyl phosphate [endoplasmic reticulum] + KLMA_80322 [endoplasmic reticulum] → dolichyl phosphate[endoplasmic reticulum] + KLMA_80322_OG_M1 [endoplasmic reticulum] | several | - | - | -
KLMA_80322_export sp to cytosol | KLMA_80322_sp [endoplasmic reticulum] → KLMA 80322 sp [cytoplasm] | several | - | - | -
KLMA_80322_OG_M1_Survaliancecplx formation of misfoled protein_Yos9p_Hrd1p_Hrd3p | 8 Ubiquitin for Transfer [cytoplasm] + KLMA_80322_OG_M1_misf_G5 [endoplasmic reticulum] → 8 Ubiquitin [cytoplasm] + KLMA 80322 OG M1 misf G6 [cytoplasm] | several | - | - | -
KLMA 80322 OG M1 ERAD sec Dsk2p Rad23p Png1p Uba1p complex | KLMA 80322 OG M1 misf G6 [cytoplasm] → D-mannose [endoplasmic reticulum] + KLMA 80322 misfolding [cytoplasm] | several | - | - | -
KLMA 80322 OG M1 GOG G2 mature transportFromGolgiToOthercompartment | KLMA 80322 OG M1 GOG G2 mature[Golgi] [Golgi] → KLMA 80322 folding [mitochondrion] | several | - | - | -
r_0175_5_complex_formation | KLMA 80322 folding [mitochondrion] → r 0175 5 complex [cytoplasm] | several | - | - | -
r_1223_1_complex_formation | KLMA 80322 folding [mitochondrion] → r 1223 1 complex [cytoplasm] | several | - | - | -
r_1225_1_complex_formation | KLMA 80322 folding [mitochondrion] → r 1225 1 complex [cytoplasm] | several | - | - | -
r_1227_1_complex_formation | KLMA 80322 folding [mitochondrion] → r 1227 1 complex [cytoplasm] | several | - | - | -
r_1229_1_complex_formation | KLMA 80322 folding [mitochondrion] → r 1229 1 complex [cytoplasm] | several | - | - | -
r_1231_1_complex_formation | KLMA 80322 folding [mitochondrion] → r 1231 1 complex [cytoplasm] | several | - | - | -
r_1280_1_complex_formation | KLMA 80322 folding [mitochondrion] → r 1280 1 complex [cytoplasm] | several | - | - | -
r_1287_1_complex_formation | KLMA 80322 folding [mitochondrion] → r 1287 1 complex [cytoplasm] | several | - | - | -
r_1290_1_complex_formation | KLMA 80322 folding [mitochondrion] → r 1290 1 complex [cytoplasm] | several | - | - | -
r_1302_1_complex_formation | KLMA 80322 folding [mitochondrion] → r 1302 1 complex [cytoplasm] | several | - | - | -
Importing KLMA_80336 into m | KLMA 80336 peptide [cytoplasm] → KLMA 80336 peptide [mitochondrion] | several | - | - | -
export KLMA_80336 subunit from m | KLMA 80336 subunit [mitochondrion] → KLMA 80336 subunit [cytoplasm] | several | - | - | -
KLMA_80337_Post_translation_PSTB_sec_Get1_Get2_complex | KLMA 80337 translocate 2 [cytoplasm] → KLMA_80337 [endoplasmic reticulum] | several | - | - | -
KLMA 80337 GPI G6 ERADM sec Sbh1p Sss1p Ssh1p Cdc48p Ubx2p Ufd1p Npl4p complex | 8 Ubiquitin for Transfer [cytoplasm] + KLMA_80337_GPI_G6_misf_G5 [endoplasmic reticulum] → 8 Ubiquitin [cytoplasm] + KLMA 80337 GPI G6 misf G6 [cytoplasm] | several | - | - | -
KLMA 80337 GPI G6 mature GLER COPI formation Arf1p Gea1p Gea2p Rer1p Erd2p Cop1p Sec26p Sec27p Sec21p Ret2p Sec28p Ret3p | 2 H2O [cytoplasm] + 2 GTP [cytoplasm] + KLMA 80337 GPI G6 mature[Golgi] [Golgi] → 2 H+ [cytoplasm] + 2 phosphate [cytoplasm] + 2 GDP [cytoplasm] + KLMA 80337 GPI G6 mature COPI G1 [cytoplasm] | several | - | - | -
KLMA 80337 GPI G6 mature GLER COPI uncoating and fission Rer1p Ret2p Cop1p Sec27p Sec21p Bet1p | KLMA 80337 GPI G6 mature COPI G1 [cytoplasm] → KLMA_80337_mature [endoplasmic reticulum] | several | - | - | -
KLMA_80337_GPI_G6_mature_GLER3_final demand | KLMA_80337_mature [endoplasmic reticulum] → KLMA_80337_folding [endoplasmic reticulum membrane] | several | - | - | -
r_1223_8_complex_formation | KLMA_80337_folding [endoplasmic reticulum membrane] → r 1223 8 complex [cytoplasm] | several | - | - | -
r_1225_8_complex_formation | KLMA_80337_folding [endoplasmic reticulum membrane] → r 1225 8 complex [cytoplasm] | several | - | - | -
r_1227_7_complex_formation | KLMA_80337_folding [endoplasmic reticulum membrane] → r 1227 7 complex [cytoplasm] | several | - | - | -
r_1229_7_complex_formation | KLMA_80337_folding [endoplasmic reticulum membrane] → r 1229 7 complex [cytoplasm] | several | - | - | -
r_1231_7_complex_formation | KLMA_80337_folding [endoplasmic reticulum membrane] → r 1231 7 complex [cytoplasm] | several | - | - | -
r_1280_7_complex_formation | KLMA_80337_folding [endoplasmic reticulum membrane] → r 1280 7 complex [cytoplasm] | several | - | - | -
r_1287_7_complex_formation | KLMA_80337_folding [endoplasmic reticulum membrane] → r 1287 7 complex [cytoplasm] | several | - | - | -
r_1290_7_complex_formation | KLMA_80337_folding [endoplasmic reticulum membrane] → r 1290 7 complex [cytoplasm] | several | - | - | -
r_1300_6_complex_formation | KLMA_80337_folding [endoplasmic reticulum membrane] → r 1300 6 complex [cytoplasm] | several | - | - | -
r_1302_7_complex_formation | KLMA_80337_folding [endoplasmic reticulum membrane] → r 1302 7 complex [cytoplasm] | several | - | - | -
Importing KLMA_80375 into m | KLMA 80375 peptide [cytoplasm] → KLMA 80375 peptide [mitochondrion] | several | - | - | -
export KLMA_80375 subunit from m | KLMA 80375 subunit [mitochondrion] → KLMA 80375 subunit [cytoplasm] | several | - | - | -
KLMA_80379 Signal peptidase | H2O [cytoplasm] + KLMA 80379 translocate 3 [cytoplasm] → KLMA_80379 [endoplasmic reticulum] + KLMA_80379_sp [endoplasmic reticulum] | several | - | - | -
KLMA_80379_ERNG_NG_OSTC_complex ER N-glycosylation | Glucose(3)Mannose(9)GlucoseNAc(2)-PP-dolichol [endoplasmic reticulum] + KLMA_80379 [endoplasmic reticulum] → dolichyl phosphate[endoplasmic reticulum] + KLMA_80379_G3M9 [endoplasmic reticulum] | several | - | - | -
KLMA_80379_export sp to cytosol | KLMA_80379_sp [endoplasmic reticulum] → KLMA 80379 sp [cytoplasm] | several | - | - | -
KLMA 80379 M9 ERADM sec Sbh1p Sss1p Ssh1p Cdc48p Ubx2p Ufd1p Npl4p complex | 8 Ubiquitin for Transfer [cytoplasm] + KLMA_80379_M9_misf_G5 [endoplasmic reticulum] → 8 Ubiquitin [cytoplasm] + KLMA 80379 M9 misf G6 [cytoplasm] | several | - | - | -
KLMA 80379 M9 ERAD sec Dsk2p Rad23p Png1p Uba1p complex | KLMA 80379 M9 misf G6 [cytoplasm] → 2 N-acetyl-alpha-D-glucosamine 1-phosphate [cytoplasm] + 7 D-mannose [endoplasmic reticulum] + KLMA 80379 misfolding [cytoplasm] | several | - | - | -
KLMA 80379 M8 GNG G4 mature GLER COPI formation Arf1p Gea1p Gea2p Rer1p Erd2p Cop1p Sec26p Sec27p Sec21p Ret2p Sec28p Ret3p | 2 H2O [cytoplasm] + 2 GTP [cytoplasm] + KLMA 80379 M8 GNG G4 mature[Golgi] [Golgi] → 2 H+ [cytoplasm] + 2 phosphate [cytoplasm] + 2 GDP [cytoplasm] + KLMA 80379 M8 GNG G4 mature COPI G1 [cytoplasm] | several | - | - | -
KLMA 80379 M8 GNG G4 mature GLER COPI uncoating and fission Rer1p Ret2p Cop1p Sec27p Sec21p Bet1p | KLMA 80379 M8 GNG G4 mature COPI G1 [cytoplasm] → KLMA_80379_mature [endoplasmic reticulum] | several | - | - | -
KLMA_80379_M8_GNG_G4_mature_GLER3_final demand | KLMA_80379_mature [endoplasmic reticulum] → KLMA_80379_folding [endoplasmic reticulum membrane] | several | - | - | -
r_0886_fwd_complex_formation | KLMA_80379_folding [endoplasmic reticulum membrane] → r 0886 fwd complex [cytoplasm] | several | - | - | -
r_0886_rvs_complex_formation | KLMA_80379_folding [endoplasmic reticulum membrane] → r 0886 rvs complex [cytoplasm] | several | - | - | -
r_0887_fwd_complex_formation | KLMA_80379_folding [endoplasmic reticulum membrane] → r 0887 fwd complex [cytoplasm] | several | - | - | -
r_0887_rvs_complex_formation | KLMA_80379_folding [endoplasmic reticulum membrane] → r 0887 rvs complex [cytoplasm] | several | - | - | -
KLMA_80389_Post_translation_PSTA_sec_BIP_NEFS_complex | 14 ATP [cytoplasm] + 14 H2O [cytoplasm] + KLMA 80389 translocate 3 [cytoplasm] → 14 H+ [cytoplasm] + 14 ADP [cytoplasm] + 14 phosphate [cytoplasm] + KLMA_80389 [endoplasmic reticulum] | several | - | - | -
KLMA_80389_Survaliancecplx formation of misfoled protein_Yos9p_Hrd1p_Hrd3p | 8 Ubiquitin for Transfer [cytoplasm] + KLMA_80389_misf_G5 [endoplasmic reticulum] → 8 Ubiquitin [cytoplasm] + KLMA 80389 misf G6 [cytoplasm] | several | - | - | -
KLMA 80389 mature LDSV Arf1p Sec3p Sec5p Sec6p Sec8p Sec10p Sec15p Exo70p Exo84p Sec4p Chc1p Clc1p | H2O [cytoplasm] + GTP [cytoplasm] + KLMA 80389 mature[Golgi] [Golgi] → H+ [cytoplasm] + phosphate [cytoplasm] + GDP [cytoplasm] + KLMA_80389_folding [cell envelope] | several | - | - | -
r_1321_5_fwd_complex_formation | KLMA_80389_folding [cell envelope] → r 1321 5 fwd complex [cytoplasm] | several | - | - | -
r_1321_5_rvs_complex_formation | KLMA_80389_folding [cell envelope] → r 1321 5 rvs complex [cytoplasm] | several | - | - | -
r_1323_5_fwd_complex_formation | KLMA_80389_folding [cell envelope] → r 1323 5 fwd complex [cytoplasm] | several | - | - | -
r_1323_5_rvs_complex_formation | KLMA_80389_folding [cell envelope] → r 1323 5 rvs complex [cytoplasm] | several | - | - | -
r_1324_5_fwd_complex_formation | KLMA_80389_folding [cell envelope] → r 1324 5 fwd complex [cytoplasm] | several | - | - | -
r_1324_5_rvs_complex_formation | KLMA_80389_folding [cell envelope] → r 1324 5 rvs complex [cytoplasm] | several | - | - | -
r_1326_5_fwd_complex_formation | KLMA_80389_folding [cell envelope] → r 1326 5 fwd complex [cytoplasm] | several | - | - | -
r_1326_5_rvs_complex_formation | KLMA_80389_folding [cell envelope] → r 1326 5 rvs complex [cytoplasm] | several | - | - | -
r_1331_5_fwd_complex_formation | KLMA_80389_folding [cell envelope] → r 1331 5 fwd complex [cytoplasm] | several | - | - | -
r_1331_5_rvs_complex_formation | KLMA_80389_folding [cell envelope] → r 1331 5 rvs complex [cytoplasm] | several | - | - | -
r_1334_5_fwd_complex_formation | KLMA_80389_folding [cell envelope] → r 1334 5 fwd complex [cytoplasm] | several | - | - | -
r_1334_5_rvs_complex_formation | KLMA_80389_folding [cell envelope] → r 1334 5 rvs complex [cytoplasm] | several | - | - | -
r_1335_5_fwd_complex_formation | KLMA_80389_folding [cell envelope] → r 1335 5 fwd complex [cytoplasm] | several | - | - | -
r_1335_5_rvs_complex_formation | KLMA_80389_folding [cell envelope] → r 1335 5 rvs complex [cytoplasm] | several | - | - | -
r_1336_5_fwd_complex_formation | KLMA_80389_folding [cell envelope] → r 1336 5 fwd complex [cytoplasm] | several | - | - | -
r_1336_5_rvs_complex_formation | KLMA_80389_folding [cell envelope] → r 1336 5 rvs complex [cytoplasm] | several | - | - | -
r_1337_5_fwd_complex_formation | KLMA_80389_folding [cell envelope] → r 1337 5 fwd complex [cytoplasm] | several | - | - | -
r_1337_5_rvs_complex_formation | KLMA_80389_folding [cell envelope] → r 1337 5 rvs complex [cytoplasm] | several | - | - | -
r_1338_5_fwd_complex_formation | KLMA_80389_folding [cell envelope] → r 1338 5 fwd complex [cytoplasm] | several | - | - | -
r_1338_5_rvs_complex_formation | KLMA_80389_folding [cell envelope] → r 1338 5 rvs complex [cytoplasm] | several | - | - | -
r_1339_5_fwd_complex_formation | KLMA_80389_folding [cell envelope] → r 1339 5 fwd complex [cytoplasm] | several | - | - | -
r_1339_5_rvs_complex_formation | KLMA_80389_folding [cell envelope] → r 1339 5 rvs complex [cytoplasm] | several | - | - | -
r_1343_5_fwd_complex_formation | KLMA_80389_folding [cell envelope] → r 1343 5 fwd complex [cytoplasm] | several | - | - | -
r_1343_5_rvs_complex_formation | KLMA_80389_folding [cell envelope] → r 1343 5 rvs complex [cytoplasm] | several | - | - | -
r_1344_5_fwd_complex_formation | KLMA_80389_folding [cell envelope] → r 1344 5 fwd complex [cytoplasm] | several | - | - | -
r_1344_5_rvs_complex_formation | KLMA_80389_folding [cell envelope] → r 1344 5 rvs complex [cytoplasm] | several | - | - | -
r_1350_5_fwd_complex_formation | KLMA_80389_folding [cell envelope] → r 1350 5 fwd complex [cytoplasm] | several | - | - | -
r_1350_5_rvs_complex_formation | KLMA_80389_folding [cell envelope] → r 1350 5 rvs complex [cytoplasm] | several | - | - | -
r_1355_5_fwd_complex_formation | KLMA_80389_folding [cell envelope] → r 1355 5 fwd complex [cytoplasm] | several | - | - | -
r_1355_5_rvs_complex_formation | KLMA_80389_folding [cell envelope] → r 1355 5 rvs complex [cytoplasm] | several | - | - | -
r_1380_5_fwd_complex_formation | KLMA_80389_folding [cell envelope] → r 1380 5 fwd complex [cytoplasm] | several | - | - | -
r_1380_5_rvs_complex_formation | KLMA_80389_folding [cell envelope] → r 1380 5 rvs complex [cytoplasm] | several | - | - | -
r_1381_5_fwd_complex_formation | KLMA_80389_folding [cell envelope] → r 1381 5 fwd complex [cytoplasm] | several | - | - | -
r_1381_5_rvs_complex_formation | KLMA_80389_folding [cell envelope] → r 1381 5 rvs complex [cytoplasm] | several | - | - | -
r_1382_6_fwd_complex_formation | KLMA_80389_folding [cell envelope] → r 1382 6 fwd complex [cytoplasm] | several | - | - | -
r_1382_6_rvs_complex_formation | KLMA_80389_folding [cell envelope] → r 1382 6 rvs complex [cytoplasm] | several | - | - | -
r_1383_1_fwd_complex_formation | KLMA_80389_folding [cell envelope] → r 1383 1 fwd complex [cytoplasm] | several | - | - | -
r_1383_1_rvs_complex_formation | KLMA_80389_folding [cell envelope] → r 1383 1 rvs complex [cytoplasm] | several | - | - | -
r_1390_5_fwd_complex_formation | KLMA_80389_folding [cell envelope] → r 1390 5 fwd complex [cytoplasm] | several | - | - | -
r_1390_5_rvs_complex_formation | KLMA_80389_folding [cell envelope] → r 1390 5 rvs complex [cytoplasm] | several | - | - | -
r_1392_5_fwd_complex_formation | KLMA_80389_folding [cell envelope] → r 1392 5 fwd complex [cytoplasm] | several | - | - | -
r_1392_5_rvs_complex_formation | KLMA_80389_folding [cell envelope] → r 1392 5 rvs complex [cytoplasm] | several | - | - | -
r_1395_5_fwd_complex_formation | KLMA_80389_folding [cell envelope] → r 1395 5 fwd complex [cytoplasm] | several | - | - | -
r_1395_5_rvs_complex_formation | KLMA_80389_folding [cell envelope] → r 1395 5 rvs complex [cytoplasm] | several | - | - | -
r_1398_5_fwd_complex_formation | KLMA_80389_folding [cell envelope] → r 1398 5 fwd complex [cytoplasm] | several | - | - | -
r_1398_5_rvs_complex_formation | KLMA_80389_folding [cell envelope] → r 1398 5 rvs complex [cytoplasm] | several | - | - | -
r_1426_5_fwd_complex_formation | KLMA_80389_folding [cell envelope] → r 1426 5 fwd complex [cytoplasm] | several | - | - | -
r_1426_5_rvs_complex_formation | KLMA_80389_folding [cell envelope] → r 1426 5 rvs complex [cytoplasm] | several | - | - | -
r_1434_5_fwd_complex_formation | KLMA_80389_folding [cell envelope] → r 1434 5 fwd complex [cytoplasm] | several | - | - | -
r_1434_5_rvs_complex_formation | KLMA_80389_folding [cell envelope] → r 1434 5 rvs complex [cytoplasm] | several | - | - | -
Importing KLMA_80395 into m | KLMA 80395 peptide [cytoplasm] → KLMA 80395 peptide [mitochondrion] | several | - | - | -
export KLMA_80395 subunit from m | KLMA 80395 subunit [mitochondrion] → KLMA 80395 subunit [cytoplasm] | several | - | - | -
Importing KLMA_80408 into mm | KLMA 80408 peptide [cytoplasm] → KLMA_80408_peptide [mitochondrial membrane] | several | - | - | -
export KLMA_80408 subunit from mm | KLMA_80408_subunit [mitochondrial membrane] → KLMA 80408 subunit [cytoplasm] | several | - | - | -
KLMA_80411_Post_translation_PSTA_sec_BIP_NEFS_complex | 14 ATP [cytoplasm] + 14 H2O [cytoplasm] + KLMA 80411 translocate 3 [cytoplasm] → 14 H+ [cytoplasm] + 14 ADP [cytoplasm] + 14 phosphate [cytoplasm] + KLMA_80411 [endoplasmic reticulum] | several | - | - | -
KLMA_80411_Survaliancecplx formation of misfoled protein_Yos9p_Hrd1p_Hrd3p | 8 Ubiquitin for Transfer [cytoplasm] + KLMA_80411_misf_G5 [endoplasmic reticulum] → 8 Ubiquitin [cytoplasm] + KLMA 80411 misf G6 [cytoplasm] | several | - | - | -
KLMA 80411 mature LDSV Arf1p Sec3p Sec5p Sec6p Sec8p Sec10p Sec15p Exo70p Exo84p Sec4p Chc1p Clc1p | H2O [cytoplasm] + GTP [cytoplasm] + KLMA 80411 mature[Golgi] [Golgi] → H+ [cytoplasm] + phosphate [cytoplasm] + GDP [cytoplasm] + KLMA_80411_folding [cell envelope] | several | - | - | -
r_1616_fwd_complex_formation | KLMA_80411_folding [cell envelope] → r 1616 fwd complex [cytoplasm] | several | - | - | -
r_1616_rvs_complex_formation | KLMA_80411_folding [cell envelope] → r 1616 rvs complex [cytoplasm] | several | - | - | -
KLMA_80415 Signal peptidase | H2O [cytoplasm] + KLMA 80415 translocate 3 [cytoplasm] → KLMA_80415 [endoplasmic reticulum] + KLMA_80415_sp [endoplasmic reticulum] | several | - | - | -
KLMA_80415_ERNG_NG_OSTC_complex ER N-glycosylation | 8 Glucose(3)Mannose(9)GlucoseNAc(2)-PP-dolichol [endoplasmic reticulum] + KLMA_80415 [endoplasmic reticulum] → 8 dolichyl phosphate[endoplasmic reticulum] + KLMA_80415_G3M9 [endoplasmic reticulum] | several | - | - | -
KLMA_80415_export sp to cytosol | KLMA_80415_sp [endoplasmic reticulum] → KLMA 80415 sp [cytoplasm] | several | - | - | -
KLMA_80415_M9_Survaliancecplx formation of misfoled protein_Yos9p_Hrd1p_Hrd3p | 8 Ubiquitin for Transfer [cytoplasm] + KLMA_80415_M9_misf_G5 [endoplasmic reticulum] → 8 Ubiquitin [cytoplasm] + KLMA 80415 M9 misf G6 [cytoplasm] | several | - | - | -
KLMA 80415 M9 ERAD sec Dsk2p Rad23p Png1p Uba1p complex | KLMA 80415 M9 misf G6 [cytoplasm] → 16 N-acetyl-alpha-D-glucosamine 1-phosphate [cytoplasm] + 56 D-mannose [endoplasmic reticulum] + KLMA 80415 misfolding [cytoplasm] | several | - | - | -
KLMA 80415 M8 GNG G4 mature LDSV Arf1p Sec3p Sec5p Sec6p Sec8p Sec10p Sec15p Exo70p Exo84p Sec4p Chc1p Clc1p | H2O [cytoplasm] + GTP [cytoplasm] + KLMA 80415 M8 GNG G4 mature[Golgi] [Golgi] → H+ [cytoplasm] + phosphate [cytoplasm] + GDP [cytoplasm] + KLMA_80415_folding [cell envelope] | several | - | - | -
r_1243_9_complex_formation | KLMA_80415_folding [cell envelope] → r 1243 9 complex [cytoplasm] | several | - | - | -
r_1256_10_complex_formation | KLMA_80415_folding [cell envelope] → r 1256 10 complex [cytoplasm] | several | - | - | -
r_1297_9_complex_formation | KLMA_80415_folding [cell envelope] → r 1297 9 complex [cytoplasm] | several | - | - | -
KLMA_80416_Post_translation_PSTA_sec_BIP_NEFS_complex | 13 ATP [cytoplasm] + 13 H2O [cytoplasm] + KLMA 80416 translocate 3 [cytoplasm] → 13 H+ [cytoplasm] + 13 ADP [cytoplasm] + 13 phosphate [cytoplasm] + KLMA_80416 [endoplasmic reticulum] | several | - | - | -
KLMA_80416_Survaliancecplx formation of misfoled protein_Yos9p_Hrd1p_Hrd3p | 8 Ubiquitin for Transfer [cytoplasm] + KLMA_80416_misf_G5 [endoplasmic reticulum] → 8 Ubiquitin [cytoplasm] + KLMA 80416 misf G6 [cytoplasm] | several | - | - | -
KLMA 80416 mature LDSV Arf1p Sec3p Sec5p Sec6p Sec8p Sec10p Sec15p Exo70p Exo84p Sec4p Chc1p Clc1p | H2O [cytoplasm] + GTP [cytoplasm] + KLMA 80416 mature[Golgi] [Golgi] → H+ [cytoplasm] + phosphate [cytoplasm] + GDP [cytoplasm] + KLMA_80416_folding [cell envelope] | several | - | - | -
r_1354_20_complex_formation | KLMA_80416_folding [cell envelope] → r 1354 20 complex [cytoplasm] | several | - | - | -
r_1356_18_complex_formation | KLMA_80416_folding [cell envelope] → r 1356 18 complex [cytoplasm] | several | - | - | -
r_1357_21_complex_formation | KLMA_80416_folding [cell envelope] → r 1357 21 complex [cytoplasm] | several | - | - | -
r_1361_20_complex_formation | KLMA_80416_folding [cell envelope] → r 1361 20 complex [cytoplasm] | several | - | - | -
r_1363_21_complex_formation | KLMA_80416_folding [cell envelope] → r 1363 21 complex [cytoplasm] | several | - | - | -
r_1364_19_complex_formation | KLMA_80416_folding [cell envelope] → r 1364 19 complex [cytoplasm] | several | - | - | -
r_1365_20_complex_formation | KLMA_80416_folding [cell envelope] → r 1365 20 complex [cytoplasm] | several | - | - | -
r_1367_21_complex_formation | KLMA_80416_folding [cell envelope] → r 1367 21 complex [cytoplasm] | several | - | - | -
r_1368_19_complex_formation | KLMA_80416_folding [cell envelope] → r 1368 19 complex [cytoplasm] | several | - | - | -
r_1369_20_complex_formation | KLMA_80416_folding [cell envelope] → r 1369 20 complex [cytoplasm] | several | - | - | -
r_1371_20_complex_formation | KLMA_80416_folding [cell envelope] → r 1371 20 complex [cytoplasm] | several | - | - | -
r_1373_20_complex_formation | KLMA_80416_folding [cell envelope] → r 1373 20 complex [cytoplasm] | several | - | - | -
r_1375_20_complex_formation | KLMA_80416_folding [cell envelope] → r 1375 20 complex [cytoplasm] | several | - | - | -
r_1376_19_complex_formation | KLMA_80416_folding [cell envelope] → r 1376 19 complex [cytoplasm] | several | - | - | -
r_1377_21_complex_formation | KLMA_80416_folding [cell envelope] → r 1377 21 complex [cytoplasm] | several | - | - | -
r_1378_21_complex_formation | KLMA_80416_folding [cell envelope] → r 1378 21 complex [cytoplasm] | several | - | - | -
r_1379_20_complex_formation | KLMA_80416_folding [cell envelope] → r 1379 20 complex [cytoplasm] | several | - | - | -
r_1451_10_fwd_complex_formation | KLMA_80416_folding [cell envelope] → r 1451 10 fwd complex [cytoplasm] | several | - | - | -
r_1451_10_rvs_complex_formation | KLMA_80416_folding [cell envelope] → r 1451 10 rvs complex [cytoplasm] | several | - | - | -
r_1452_14_fwd_complex_formation | KLMA_80416_folding [cell envelope] → r 1452 14 fwd complex [cytoplasm] | several | - | - | -
r_1452_14_rvs_complex_formation | KLMA_80416_folding [cell envelope] → r 1452 14 rvs complex [cytoplasm] | several | - | - | -
r_1454_5_fwd_complex_formation | KLMA_80416_folding [cell envelope] → r 1454 5 fwd complex [cytoplasm] | several | - | - | -
r_1454_5_rvs_complex_formation | KLMA_80416_folding [cell envelope] → r 1454 5 rvs complex [cytoplasm] | several | - | - | -
r_1456_5_fwd_complex_formation | KLMA_80416_folding [cell envelope] → r 1456 5 fwd complex [cytoplasm] | several | - | - | -
r_1456_5_rvs_complex_formation | KLMA_80416_folding [cell envelope] → r 1456 5 rvs complex [cytoplasm] | several | - | - | -
r_1458_16_fwd_complex_formation | KLMA_80416_folding [cell envelope] → r 1458 16 fwd complex [cytoplasm] | several | - | - | -
r_1458_16_rvs_complex_formation | KLMA_80416_folding [cell envelope] → r 1458 16 rvs complex [cytoplasm] | several | - | - | -
r_1459_17_fwd_complex_formation | KLMA_80416_folding [cell envelope] → r 1459 17 fwd complex [cytoplasm] | several | - | - | -
r_1459_17_rvs_complex_formation | KLMA_80416_folding [cell envelope] → r 1459 17 rvs complex [cytoplasm] | several | - | - | -
r_1462_8_fwd_complex_formation | KLMA_80416_folding [cell envelope] → r 1462 8 fwd complex [cytoplasm] | several | - | - | -
r_1462_8_rvs_complex_formation | KLMA_80416_folding [cell envelope] → r 1462 8 rvs complex [cytoplasm] | several | - | - | -
r_1463_8_fwd_complex_formation | KLMA_80416_folding [cell envelope] → r 1463 8 fwd complex [cytoplasm] | several | - | - | -
r_1463_8_rvs_complex_formation | KLMA_80416_folding [cell envelope] → r 1463 8 rvs complex [cytoplasm] | several | - | - | -
r_1470_8_fwd_complex_formation | KLMA_80416_folding [cell envelope] → r 1470 8 fwd complex [cytoplasm] | several | - | - | -
r_1470_8_rvs_complex_formation | KLMA_80416_folding [cell envelope] → r 1470 8 rvs complex [cytoplasm] | several | - | - | -
r_1471_17_fwd_complex_formation | KLMA_80416_folding [cell envelope] → r 1471 17 fwd complex [cytoplasm] | several | - | - | -
r_1471_17_rvs_complex_formation | KLMA_80416_folding [cell envelope] → r 1471 17 rvs complex [cytoplasm] | several | - | - | -
r_1472_17_fwd_complex_formation | KLMA_80416_folding [cell envelope] → r 1472 17 fwd complex [cytoplasm] | several | - | - | -
r_1472_17_rvs_complex_formation | KLMA_80416_folding [cell envelope] → r 1472 17 rvs complex [cytoplasm] | several | - | - | -
r_1473_16_fwd_complex_formation | KLMA_80416_folding [cell envelope] → r 1473 16 fwd complex [cytoplasm] | several | - | - | -
r_1473_16_rvs_complex_formation | KLMA_80416_folding [cell envelope] → r 1473 16 rvs complex [cytoplasm] | several | - | - | -
r_1474_16_fwd_complex_formation | KLMA_80416_folding [cell envelope] → r 1474 16 fwd complex [cytoplasm] | several | - | - | -
r_1474_16_rvs_complex_formation | KLMA_80416_folding [cell envelope] → r 1474 16 rvs complex [cytoplasm] | several | - | - | -
r_1501_3_fwd_complex_formation | KLMA_80416_folding [cell envelope] → r 1501 3 fwd complex [cytoplasm] | several | - | - | -
r_1501_3_rvs_complex_formation | KLMA_80416_folding [cell envelope] → r 1501 3 rvs complex [cytoplasm] | several | - | - | -
r_1662_complex_formation | KLMA_80416_folding [cell envelope] → r 1662 complex [cytoplasm] | several | - | - | -
KLMA_80427_Post_translation_PSTA_sec_BIP_NEFS_complex | 13 ATP [cytoplasm] + 13 H2O [cytoplasm] + KLMA 80427 translocate 3 [cytoplasm] → 13 H+ [cytoplasm] + 13 ADP [cytoplasm] + 13 phosphate [cytoplasm] + KLMA_80427 [endoplasmic reticulum] | several | - | - | -
KLMA_80427_Survaliancecplx formation of misfoled protein_Yos9p_Hrd1p_Hrd3p | 8 Ubiquitin for Transfer [cytoplasm] + KLMA_80427_misf_G5 [endoplasmic reticulum] → 8 Ubiquitin [cytoplasm] + KLMA 80427 misf G6 [cytoplasm] | several | - | - | -
KLMA 80427 mature LDSV Arf1p Sec3p Sec5p Sec6p Sec8p Sec10p Sec15p Exo70p Exo84p Sec4p Chc1p Clc1p | H2O [cytoplasm] + GTP [cytoplasm] + KLMA 80427 mature[Golgi] [Golgi] → H+ [cytoplasm] + phosphate [cytoplasm] + GDP [cytoplasm] + KLMA_80427_folding [cell envelope] | several | - | - | -
r_1320_5_complex_formation | KLMA_80427_folding [cell envelope] → r 1320 5 complex [cytoplasm] | several | - | - | -
r_1329_5_complex_formation | KLMA_80427_folding [cell envelope] → r 1329 5 complex [cytoplasm] | several | - | - | -
r_1351_5_complex_formation | KLMA_80427_folding [cell envelope] → r 1351 5 complex [cytoplasm] | several | - | - | -
r_1386_5_complex_formation | KLMA_80427_folding [cell envelope] → r 1386 5 complex [cytoplasm] | several | - | - | -
r_1387_5_complex_formation | KLMA_80427_folding [cell envelope] → r 1387 5 complex [cytoplasm] | several | - | - | -
KLMA_90002 Signal peptidase | H2O [cytoplasm] + KLMA 90002 translocate 3 [cytoplasm] → KLMA_90002 [endoplasmic reticulum] + KLMA_90002_sp [endoplasmic reticulum] | several | - | - | -
KLMA_90002_OG_EROG_Pmt2p_Pmt5p_Pmt1p_Pmt6p_Pmt4p_Pmt3p_complex ER O-glycosylation | dolichyl D-mannosyl phosphate [endoplasmic reticulum] + KLMA_90002 [endoplasmic reticulum] → dolichyl phosphate[endoplasmic reticulum] + KLMA_90002_OG_M1 [endoplasmic reticulum] | several | - | - | -
KLMA_90002_export sp to cytosol | KLMA_90002_sp [endoplasmic reticulum] → KLMA 90002 sp [cytoplasm] | several | - | - | -
KLMA_90002_OG_M1_Survaliancecplx formation of misfoled protein_Yos9p_Hrd1p_Hrd3p | 8 Ubiquitin for Transfer [cytoplasm] + KLMA_90002_OG_M1_misf_G5 [endoplasmic reticulum] → 8 Ubiquitin [cytoplasm] + KLMA 90002 OG M1 misf G6 [cytoplasm] | several | - | - | -
KLMA 90002 OG M1 ERAD sec Dsk2p Rad23p Png1p Uba1p complex | KLMA 90002 OG M1 misf G6 [cytoplasm] → D-mannose [endoplasmic reticulum] + KLMA 90002 misfolding [cytoplasm] | several | - | - | -
KLMA 90002 OG M1 GOG G2 mature LDSV Arf1p Sec3p Sec5p Sec6p Sec8p Sec10p Sec15p Exo70p Exo84p Sec4p Chc1p Clc1p | H2O [cytoplasm] + GTP [cytoplasm] + KLMA 90002 OG M1 GOG G2 mature[Golgi] [Golgi] → H+ [cytoplasm] + phosphate [cytoplasm] + GDP [cytoplasm] + KLMA_90002_folding [cell envelope] | several | - | - | -
r_0175_2_complex_formation | KLMA_90002_folding [cell envelope] → r 0175 2 complex [cytoplasm] | several | - | - | -
KLMA_90003 Signal peptidase | H2O [cytoplasm] + KLMA 90003 translocate 3 [cytoplasm] → KLMA_90003 [endoplasmic reticulum] + KLMA_90003_sp [endoplasmic reticulum] | several | - | - | -
KLMA_90003_OG_EROG_Pmt2p_Pmt5p_Pmt1p_Pmt6p_Pmt4p_Pmt3p_complex ER O-glycosylation | dolichyl D-mannosyl phosphate [endoplasmic reticulum] + KLMA_90003 [endoplasmic reticulum] → dolichyl phosphate[endoplasmic reticulum] + KLMA_90003_OG_M1 [endoplasmic reticulum] | several | - | - | -
KLMA_90003_OG_M1_ERNG_NG_OSTC_complex ER N-glycosylation | Glucose(3)Mannose(9)GlucoseNAc(2)-PP-dolichol [endoplasmic reticulum] + KLMA_90003_OG_M1 [endoplasmic reticulum] → dolichyl phosphate[endoplasmic reticulum] + KLMA_90003_OG_M1_G3M9 [endoplasmic reticulum] | several | - | - | -
KLMA_90003_export sp to cytosol | KLMA_90003_sp [endoplasmic reticulum] → KLMA 90003 sp [cytoplasm] | several | - | - | -
KLMA_90003_OG_M1_M9_Survaliancecplx formation of misfoled protein_Yos9p_Hrd1p_Hrd3p | 8 Ubiquitin for Transfer [cytoplasm] + KLMA_90003_OG_M1_M9_misf_G5 [endoplasmic reticulum] → 8 Ubiquitin [cytoplasm] + KLMA 90003 OG M1 M9 misf G6 [cytoplasm] | several | - | - | -
KLMA 90003 OG M1 M9 ERAD sec Dsk2p Rad23p Png1p Uba1p complex | KLMA 90003 OG M1 M9 misf G6 [cytoplasm] → 2 N-acetyl-alpha-D-glucosamine 1-phosphate [cytoplasm] + 8 D-mannose [endoplasmic reticulum] + KLMA 90003 misfolding [cytoplasm] | several | - | - | -
KLMA 90003 OG M1 M8 GNG G4 GOG G2 mature LDSV Arf1p Sec3p Sec5p Sec6p Sec8p Sec10p Sec15p Exo70p Exo84p Sec4p Chc1p Clc1p | H2O [cytoplasm] + GTP [cytoplasm] + KLMA 90003 OG M1 M8 GNG G4 GOG G2 mature[Golgi] [Golgi] → H+ [cytoplasm] + phosphate [cytoplasm] + GDP [cytoplasm] + KLMA_90003_folding [cell envelope] | several | - | - | -
r_0176_1_complex_formation | KLMA_90003_folding [cell envelope] → r 0176 1 complex [cytoplasm] | several | - | - | -
r_1623_complex_formation | KLMA_90003_folding [cell envelope] → r 1623 complex [cytoplasm] | several | - | - | -
KLMA_90009 Signal peptidase | H2O [cytoplasm] + KLMA 90009 translocate 3 [cytoplasm] → KLMA_90009 [endoplasmic reticulum] + KLMA_90009_sp [endoplasmic reticulum] | several | - | - | -
KLMA_90009_export sp to cytosol | KLMA_90009_sp [endoplasmic reticulum] → KLMA 90009 sp [cytoplasm] | several | - | - | -
KLMA_90009_Survaliancecplx formation of misfoled protein_Yos9p_Hrd1p_Hrd3p | 8 Ubiquitin for Transfer [cytoplasm] + KLMA_90009_misf_G5 [endoplasmic reticulum] → 8 Ubiquitin [cytoplasm] + KLMA 90009 misf G6 [cytoplasm] | several | - | - | -
KLMA 90009 mature transportFromGolgiToOthercompartment | KLMA 90009 mature[Golgi] [Golgi] → KLMA_90009_folding [mitochondrial membrane] | several | - | - | -
r_0175_10_complex_formation | KLMA_90009_folding [mitochondrial membrane] → r 0175 10 complex [cytoplasm] | several | - | - | -
r_0177_3_complex_formation | KLMA_90009_folding [mitochondrial membrane] → r 0177 3 complex [cytoplasm] | several | - | - | -
KLMA_90010 Signal peptidase | H2O [cytoplasm] + KLMA 90010 translocate 3 [cytoplasm] → KLMA_90010 [endoplasmic reticulum] + KLMA_90010_sp [endoplasmic reticulum] | several | - | - | -
KLMA_90010_OG_EROG_Pmt2p_Pmt5p_Pmt1p_Pmt6p_Pmt4p_Pmt3p_complex ER O-glycosylation | dolichyl D-mannosyl phosphate [endoplasmic reticulum] + KLMA_90010 [endoplasmic reticulum] → dolichyl phosphate[endoplasmic reticulum] + KLMA_90010_OG_M1 [endoplasmic reticulum] | several | - | - | -
KLMA_90010_OG_M1_ERNG_NG_OSTC_complex ER N-glycosylation | Glucose(3)Mannose(9)GlucoseNAc(2)-PP-dolichol [endoplasmic reticulum] + KLMA_90010_OG_M1 [endoplasmic reticulum] → dolichyl phosphate[endoplasmic reticulum] + KLMA_90010_OG_M1_G3M9 [endoplasmic reticulum] | several | - | - | -
KLMA_90010_export sp to cytosol | KLMA_90010_sp [endoplasmic reticulum] → KLMA 90010 sp [cytoplasm] | several | - | - | -
KLMA_90010_OG_M1_M9_Survaliancecplx formation of misfoled protein_Yos9p_Hrd1p_Hrd3p | 8 Ubiquitin for Transfer [cytoplasm] + KLMA_90010_OG_M1_M9_misf_G5 [endoplasmic reticulum] → 8 Ubiquitin [cytoplasm] + KLMA 90010 OG M1 M9 misf G6 [cytoplasm] | several | - | - | -
KLMA 90010 OG M1 M9 ERAD sec Dsk2p Rad23p Png1p Uba1p complex | KLMA 90010 OG M1 M9 misf G6 [cytoplasm] → 2 N-acetyl-alpha-D-glucosamine 1-phosphate [cytoplasm] + 8 D-mannose [endoplasmic reticulum] + KLMA 90010 misfolding [cytoplasm] | several | - | - | -
KLMA 90010 OG M1 M8 GNG G4 GOG G2 mature LDSV Arf1p Sec3p Sec5p Sec6p Sec8p Sec10p Sec15p Exo70p Exo84p Sec4p Chc1p Clc1p | H2O [cytoplasm] + GTP [cytoplasm] + KLMA 90010 OG M1 M8 GNG G4 GOG G2 mature[Golgi] [Golgi] → H+ [cytoplasm] + phosphate [cytoplasm] + GDP [cytoplasm] + KLMA_90010_folding [cell envelope] | several | - | - | -
r_0177_1_complex_formation | KLMA_90010_folding [cell envelope] → r 0177 1 complex [cytoplasm] | several | - | - | -
KLMA_90011 Signal peptidase | H2O [cytoplasm] + KLMA 90011 translocate 3 [cytoplasm] → KLMA_90011 [endoplasmic reticulum] + KLMA_90011_sp [endoplasmic reticulum] | several | - | - | -
KLMA_90011_OG_EROG_Pmt2p_Pmt5p_Pmt1p_Pmt6p_Pmt4p_Pmt3p_complex ER O-glycosylation | dolichyl D-mannosyl phosphate [endoplasmic reticulum] + KLMA_90011 [endoplasmic reticulum] → dolichyl phosphate[endoplasmic reticulum] + KLMA_90011_OG_M1 [endoplasmic reticulum] | several | - | - | -
KLMA_90011_OG_M1_ERNG_NG_OSTC_complex ER N-glycosylation | Glucose(3)Mannose(9)GlucoseNAc(2)-PP-dolichol [endoplasmic reticulum] + KLMA_90011_OG_M1 [endoplasmic reticulum] → dolichyl phosphate[endoplasmic reticulum] + KLMA_90011_OG_M1_G3M9 [endoplasmic reticulum] | several | - | - | -
KLMA_90011_export sp to cytosol | KLMA_90011_sp [endoplasmic reticulum] → KLMA 90011 sp [cytoplasm] | several | - | - | -
KLMA_90011_OG_M1_M9_Survaliancecplx formation of misfoled protein_Yos9p_Hrd1p_Hrd3p | 8 Ubiquitin for Transfer [cytoplasm] + KLMA_90011_OG_M1_M9_misf_G5 [endoplasmic reticulum] → 8 Ubiquitin [cytoplasm] + KLMA 90011 OG M1 M9 misf G6 [cytoplasm] | several | - | - | -
KLMA 90011 OG M1 M9 ERAD sec Dsk2p Rad23p Png1p Uba1p complex | KLMA 90011 OG M1 M9 misf G6 [cytoplasm] → 2 N-acetyl-alpha-D-glucosamine 1-phosphate [cytoplasm] + 8 D-mannose [endoplasmic reticulum] + KLMA 90011 misfolding [cytoplasm] | several | - | - | -
KLMA 90011 OG M1 M8 GNG G4 GOG G2 mature LDSV Arf1p Sec3p Sec5p Sec6p Sec8p Sec10p Sec15p Exo70p Exo84p Sec4p Chc1p Clc1p | H2O [cytoplasm] + GTP [cytoplasm] + KLMA 90011 OG M1 M8 GNG G4 GOG G2 mature[Golgi] [Golgi] → H+ [cytoplasm] + phosphate [cytoplasm] + GDP [cytoplasm] + KLMA_90011_folding [cell envelope] | several | - | - | -
r_0175_3_complex_formation | KLMA_90011_folding [cell envelope] → r 0175 3 complex [cytoplasm] | several | - | - | -
KLMA_90012 Signal peptidase | H2O [cytoplasm] + KLMA 90012 translocate 3 [cytoplasm] → KLMA_90012 [endoplasmic reticulum] + KLMA_90012_sp [endoplasmic reticulum] | several | - | - | -
KLMA_90012_OG_EROG_Pmt2p_Pmt5p_Pmt1p_Pmt6p_Pmt4p_Pmt3p_complex ER O-glycosylation | dolichyl D-mannosyl phosphate [endoplasmic reticulum] + KLMA_90012 [endoplasmic reticulum] → dolichyl phosphate[endoplasmic reticulum] + KLMA_90012_OG_M1 [endoplasmic reticulum] | several | - | - | -
KLMA_90012_export sp to cytosol | KLMA_90012_sp [endoplasmic reticulum] → KLMA 90012 sp [cytoplasm] | several | - | - | -
KLMA_90012_OG_M1_Survaliancecplx formation of misfoled protein_Yos9p_Hrd1p_Hrd3p | 8 Ubiquitin for Transfer [cytoplasm] + KLMA_90012_OG_M1_misf_G5 [endoplasmic reticulum] → 8 Ubiquitin [cytoplasm] + KLMA 90012 OG M1 misf G6 [cytoplasm] | several | - | - | -
KLMA 90012 OG M1 ERAD sec Dsk2p Rad23p Png1p Uba1p complex | KLMA 90012 OG M1 misf G6 [cytoplasm] → D-mannose [endoplasmic reticulum] + KLMA 90012 misfolding [cytoplasm] | several | - | - | -
KLMA 90012 OG M1 GOG G2 mature LDSV Arf1p Sec3p Sec5p Sec6p Sec8p Sec10p Sec15p Exo70p Exo84p Sec4p Chc1p Clc1p | H2O [cytoplasm] + GTP [cytoplasm] + KLMA 90012 OG M1 GOG G2 mature[Golgi] [Golgi] → H+ [cytoplasm] + phosphate [cytoplasm] + GDP [cytoplasm] + KLMA_90012_folding [cell envelope] | several | - | - | -
r_0177_4_complex_formation | KLMA_90012_folding [cell envelope] → r 0177 4 complex [cytoplasm] | several | - | - | -
sec_SRPC_complex_formation | KLMA 20391 folding [cytoplasm] + KLMA 30095 folding [cytoplasm] + KLMA 20714 folding [cytoplasm] + KLMA 10588 folding [cytoplasm] + KLMA 50340 folding [cytoplasm] + KLMA 40545 folding [cytoplasm] → sec_SRPC_complex [endoplasmic reticulum membrane] | several | - | - | -
sec_Ssa1_Ydj1_Snl1_complex_formation | KLMA 20459 folding [cytoplasm] + KLMA 50469 folding [mitochondrion] + KLMA 80173 folding [cytoplasm] → sec_Ssa1_Ydj1_Snl1_complex [endoplasmic reticulum membrane] | several | - | - | -
sec_Ted1p_complex_formation | KLMA_20518_folding [endoplasmic reticulum] → sec_Ted1p_complex [endoplasmic reticulum membrane] | several | - | - | -
sec_Mns1p_complex_formation | KLMA_40509_folding [endoplasmic reticulum] → sec_Mns1p_complex [endoplasmic reticulum membrane] | several | - | - | -
sec_Cue1p_Ubc6p_Ubc7p_Doa10p_complex_formation | KLMA_20068_folding [endoplasmic reticulum] + KLMA_80362_folding [endoplasmic reticulum] + KLMA 40380 folding [cytoplasm] → sec_Cue1p_Ubc6p_Ubc7p_Doa10p_complex [endoplasmic reticulum membrane] | several | - | - | -
sec_Dsk2p_Rad23p_Png1p_Uba1p_complex_formation | KLMA 10585 folding [cytoplasm] + KLMA 10706 folding [nucleus] + KLMA 10796 folding [cytoplasm] + KLMA 30033 folding [cytoplasm] → sec Dsk2p Rad23p Png1p Uba1p complex [cytoplasm] | several | - | - | -
sec_Dsk2p_Rad23p_Uba1p_complex_formation | KLMA 10585 folding [cytoplasm] + KLMA 10706 folding [nucleus] + KLMA 30033 folding [cytoplasm] → sec Dsk2p Rad23p Uba1p complex [cytoplasm] | several | - | - | -
sec_MPOLI_complex_formation | KLMA_80049_folding [endoplasmic reticulum] + KLMA 70378 folding[Golgi] [Golgi] → sec_MPOLI_complex[Golgi membrane] [Golgi membrane] | several | - | - | -
sec_MPoLII_complex_formation | KLMA_10707_folding [endoplasmic reticulum] + KLMA 30031 folding[Golgi] [Golgi] + KLMA 70378 folding[Golgi] [Golgi] + KLMA_30512_folding [endoplasmic reticulum] + KLMA 10371 folding[Golgi] [Golgi] → sec_MPoLII_complex[Golgi membrane] [Golgi membrane] | several | - | - | -
sec_Kre2p_ktr1p_ktr3p_complex_formation | KLMA 80225 folding[Golgi] [Golgi] + KLMA 30349 folding[Golgi] [Golgi] + KLMA 10739 folding[Golgi] [Golgi] → sec_Kre2p_ktr1p_ktr3p_complex[Golgi membrane] [Golgi membrane] | several | - | - | -